One subsystem of Path2Models BMID000000140357, a genome-scale metabolic model of Selenomonas ruminantium subsp. lactilytica (strain NBRC 103574 / TAM6421): 31 reactions and 24 genes.
The model assigns no subsystems; reactions are grouped by the KEGG pathway of their KEGG reaction, so a group may be only a fragment of its pathway. Arrows are two-way because the pipeline did not curate directions.

- H2O + D-glyceraldehyde 3-phosphate + L-tryptophan zwitterion <=> L-serine + (1S,2R)-1-C-(indol-3-yl)glycerol 3-phosphate(2-) in the intracellular. L-serine hydro-lyase [adding 1-C-(indol-3-yl)glycerol 3-phosphate; L-tryptophan and glyceraldehyde-3-phosphate-forming] (EC 4.2.1.20), encoded by SELR_10010 or SELR_10020. KEGG R02722.
- indole + D-glyceraldehyde 3-phosphate <=> (1S,2R)-1-C-(indol-3-yl)glycerol 3-phosphate(2-) in the intracellular. (1S,2R)-1-C-(indol-3-yl)glycerol 3-phosphate D-glyceraldehyde-3-phosphate-lyase (EC 4.1.2.8, 4.2.1.20), encoded by SELR_10020. KEGG R02340.
- H(+) + 1-(2-carboxylatophenylamino)-1-deoxy-D-ribulose 5-phosphate(3-) <=> CO(2) + H2O + (1S,2R)-1-C-(indol-3-yl)glycerol 3-phosphate(2-) in the intracellular. 1-(2-Carboxyphenylamino)-1-deoxy-D-ribulose-5-phosphate carboxy-lyase(cyclizing) (EC 4.1.1.48), encoded by SELR_10000. KEGG R03508.
- H(+) + prephenate <=> CO(2) + H2O + keto-phenylpyruvate in the intracellular. prephenate hydro-lyase (decarboxylating; phenylpyruvate-forming) (EC 1.3.1.12, 4.2.1.51, 4.2.1.91), encoded by SELR_07540 or SELR_03330. KEGG R01373.
- H(+) + L-arogenate(1-) <=> CO(2) + H2O + L-phenylalanine in the intracellular. L-arogenate hydro-lyase (decarboxylating; L-phenylalanine-forming) (EC 4.2.1.51, 4.2.1.91), encoded by SELR_07540 or SELR_03330. KEGG R00691.
- prephenate + NAD(+) <=> NADH(2-) + CO(2) + 3-(4-hydroxyphenyl)pyruvate in the intracellular. Prephenate:NAD+ oxidoreductase(decarboxylating) (EC 1.3.1.12, 1.3.1.43, 1.3.1.52), encoded by SELR_10090. KEGG R01728.
- 2-oxoglutarate + L-tyrosine zwitterion <=> 3-(4-hydroxyphenyl)pyruvate + L-glutamate in the intracellular. L-tyrosine:2-oxoglutarate aminotransferase (EC 2.6.1.1, 2.6.1.5, 2.6.1.57, 2.6.1.9), encoded by SELR_15390 or SELR_15150 or SELR_pSRC102500 or SELR_11610. KEGG R00734.
- CO(2) + 3-(4-hydroxyphenyl)pyruvate + NADPH <=> NADP(+) + prephenate in the intracellular. Prephenate:NADP+ oxidoreductase(decarboxylating) (EC 1.3.1.13, 1.3.1.43), encoded by SELR_10090. KEGG R01730.
- H(+) + NADPH + 3-Dehydroshikimate <=> NADP(+) + shikimate in the intracellular. Shikimate:NADP+ 3-oxidoreductase (EC 1.1.1.25, 1.1.1.282), encoded by SELR_09800. KEGG R02413.
- H(+) + 3-phosphoshikimate + ADP <=> ATP + shikimate in the intracellular. ATP:shikimate 3-phosphotransferase (EC 2.7.1.71), encoded by SELR_20270. KEGG R02412.
- 3-Dehydroshikimate + pyrroloquinoline quinol(3-) <=> pyrroloquinoline quinone + shikimate in the intracellular. Shikimate:pyrroloquinoline-quinone 3-oxidoreductase (EC 1.1.5.8, 1.1.99.25), encoded by SELR_09800. KEGG R02415.
- H(+) + NADH(2-) + 3-Dehydroshikimate <=> shikimate + NAD(+) in the intracellular. shikimate:NAD+ 3-oxidoreductase (EC 1.1.1.-, 1.1.1.25, 1.1.1.282), encoded by SELR_09800. KEGG R06847.
- H2O + NAD(+) + L-phenylalanine <=> H(+) + NADH(2-) + NH4(+) + keto-phenylpyruvate in the intracellular. L-phenylalanine:NAD+ oxidoreductase (deaminating) (EC 1.4.1.20, 1.4.1.9), encoded by SELR_11610 or SELR_15150 or SELR_15390 or SELR_pSRC102500. KEGG R00688.
- H(+) + anthranilate + H2O + pyruvate <=> NH4(+) + chorismate(2-) in the intracellular. chorismate pyruvate-lyase (amino-accepting; anthranilate-forming) (EC 4.1.3.27), encoded by SELR_10140 or SELR_10150. KEGG R00985.
- chorismate(2-) + phosphate <=> 5-O-(1-carboxylatovinyl)-3-phosphonatoshikimate in the intracellular. 5-O-(1-Carboxyvinyl)-3-phosphoshikimate phosphate-lyase (chorismate-forming) (EC 4.2.3.5), encoded by SELR_20280. KEGG R01714.
- 3-phosphoshikimate + phosphoenolpyruvate <=> 5-O-(1-carboxylatovinyl)-3-phosphonatoshikimate + phosphate in the intracellular. Phosphoenolpyruvate:3-phosphoshikimate 5-O-(1-carboxyvinyl)-transferase (EC 2.5.1.19), encoded by SELR_19410. KEGG R03460.
- H(+) + anthranilate + pyruvate + L-glutamate <=> chorismate(2-) + L-glutamine zwitterion in the intracellular. Chorismate pyruvate-lyase (amino-accepting) (EC 4.1.3.27), encoded by SELR_10140 or SELR_10150. KEGG R00986.
- chorismate(2-) <=> prephenate in the intracellular. Chorismate pyruvatemutase (EC 5.4.99.5), encoded by SELR_10210 or SELR_20150. KEGG R01715.
- oxaloacetate + L-arogenate(1-) <=> L-aspartate(1-) + prephenate in the intracellular. L-arogenate:2-oxoglutarate aminotransferase (EC 2.6.1.57, 2.6.1.78), encoded by SELR_11610. KEGG R01731.
- 2-oxoglutarate + L-arogenate(1-) <=> prephenate + L-glutamate in the intracellular. L-arogenate:2-oxoglutarate aminotransferase (EC 2.6.1.79), encoded by SELR_11610. KEGG R07276.
- 2-oxoglutarate + L-phenylalanine <=> keto-phenylpyruvate + L-glutamate in the intracellular. L-Phenylalanine:2-oxoglutarate aminotransferase (EC 2.6.1.1, 2.6.1.24, 2.6.1.42, 2.6.1.5, 2.6.1.57, 2.6.1.58, 2.6.1.60, 2.6.1.7, 2.6.1.9), encoded by SELR_11610 or SELR_15150 or SELR_pSRC102500 or SELR_15390. KEGG R00694.
- H2O + dioxygen + L-phenylalanine <=> NH4(+) + keto-phenylpyruvate + hydrogen peroxide in the intracellular. L-Phenylalanine:oxygen oxidoreductase (deaminating) (EC 1.4.3.2), encoded by SELR_11610 or SELR_15150 or SELR_15390 or SELR_pSRC102500. KEGG R00689.
- H(+) + H2O + dioxygen + L-tyrosine zwitterion <=> H(+) + NH4(+) + 3-(4-hydroxyphenyl)pyruvate + hydrogen peroxide in the intracellular. L-Tyrosine:oxygen oxidoreductase (deaminating) (EC 1.4.3.2), encoded by SELR_11610 or SELR_15150 or SELR_15390 or SELR_pSRC102500. KEGG R00729.
- pyruvate + L-tyrosine zwitterion <=> 3-(4-hydroxyphenyl)pyruvate + L-alanine zwitterion in the intracellular. L-tyrosine:pyruvate aminotransferase (EC 2.6.1.58), encoded by SELR_11610 or SELR_15150 or SELR_15390 or SELR_pSRC102500. KEGG R09254.
- pyruvate + L-phenylalanine <=> keto-phenylpyruvate + L-alanine zwitterion in the intracellular. L-phenylalanine:pyruvate aminotransferase (EC 2.6.1.58), encoded by SELR_11610 or SELR_15150 or SELR_15390 or SELR_pSRC102500. KEGG R00692.
- H2O + L-tryptophan zwitterion <=> indole + L-serine in the intracellular. L-serine hydro-lyase (adding indole; L-tryptophan-forming) (EC 4.2.1.122, 4.2.1.20), encoded by SELR_10010 or SELR_10020. KEGG R00674.
- H2O + D-erythrose 4-phosphate(2-) + phosphoenolpyruvate <=> 7-phospho-2-dehydro-3-deoxy-D-arabino-heptonate + phosphate in the intracellular. Phosphoenolpyruvate:D-erythrose-4-phosphate C-(1-carboxyvinyl)transferase (phosphate hydrolysing, 2-carboxy-2-oxoethyl-forming) (EC 2.5.1.54, 4.1.2.15), encoded by SELR_03340 or SELR_10080. KEGG R01826.
- (-)-3-dehydroquinate + phosphate <=> 7-phospho-2-dehydro-3-deoxy-D-arabino-heptonate in the intracellular. 2-Dehydro-3-deoxy-D-arabino-heptonate 7-phosphate phosphate-lyase (cyclyzing) (EC 4.2.3.4, 4.6.1.3), encoded by SELR_20260. KEGG R03083.
- anthranilate + 5-phosphoribosyl diphosphate <=> diphosphate(3-) + N-(5-phosphonato-beta-D-ribosyl)anthranilate in the intracellular. N-(5-Phospho-D-ribosyl)anthranilate:pyrophosphate phosphoribosyl-transferase (EC 2.4.2.18), encoded by SELR_09990. KEGG R01073.
- N-(5-phosphonato-beta-D-ribosyl)anthranilate <=> 1-(2-carboxylatophenylamino)-1-deoxy-D-ribulose 5-phosphate(3-) in the intracellular. N-(5-Phospho-beta-D-ribosyl)anthranilate ketol-isomerase (EC 5.3.1.24), encoded by SELR_18720. KEGG R03509.
- H2O + 3-Dehydroshikimate <=> (-)-3-dehydroquinate in the intracellular. 3-Dehydroquinate hydro-lyase (EC 4.2.1.10), encoded by SELR_15310. KEGG R03084.

Subsystem: Phenylalanine, tyrosine and tryptophan biosynthesis